Thiamine metabolism - Klebsiella michiganensis RC10
KEGG pathway kmi00730
Organism: Klebsiella michiganensis RC10 (Prokaryotes > Bacteria > Enterobacteria > Klebsiella)
Derived from the reference map by orthology, which does not show that the pathway is active here.
Class: Metabolism > Metabolism of cofactors and vitamins

## Thiamine biosynthesis, prokaryotes, AIR (+ DXP/tyrosine) => TMP/TPP (module M00127, complete in this genome)
1. Sulfur-carrier protein => Adenylyl-[sulfur-carrier protein]. Sulfur-carrier protein + ATP <=> Adenylyl-[sulfur-carrier protein] + Diphosphate (R07459, EC 2.7.7.73). Catalysed by sulfur carrier protein ThiS adenylyltransferase: VW41_18145.
2. Adenylyl-[sulfur-carrier protein] => Thiocarboxy-[sulfur-carrier protein]. [Enzyme]-S-sulfanylcysteine + Adenylyl-[sulfur-carrier protein] + Reduced acceptor <=> AMP + Thiocarboxy-[sulfur-carrier protein] + [Enzyme]-cysteine + Acceptor (R07461, EC 2.8.1.4). Catalysed by tRNA uracil 4-sulfurtransferase: VW41_04795.
3. New starting compound: L-Tyrosine => Iminoglycine. L-Tyrosine + S-Adenosyl-L-methionine + Reduced acceptor <=> Iminoglycine + 4-Cresol + 5'-Deoxyadenosine + L-Methionine + Acceptor (R10246, EC 4.1.99.19). Catalysed by 2-iminoacetate synthase: thiH (VW41_18160).
4. 1-Deoxy-D-xylulose 5-phosphate + Iminoglycine + Thiocarboxy-[sulfur-carrier protein] => 2-[(2R,5Z)-2-Carboxy-4-methylthiazol-5(2H)-ylidene]ethyl phosphate. 1-Deoxy-D-xylulose 5-phosphate + Iminoglycine + Thiocarboxy-[sulfur-carrier protein] <=> 2-[(2R,5Z)-2-Carboxy-4-methylthiazol-5(2H)-ylidene]ethyl phosphate + Sulfur-carrier protein + 2 H2O (R10247, EC 2.8.1.10). Catalysed by thiazole synthase: VW41_18155.
5. 2-[(2R,5Z)-2-Carboxy-4-methylthiazol-5(2H)-ylidene]ethyl phosphate => 2-(2-Carboxy-4-methylthiazol-5-yl)ethyl phosphate. Reaction R09977. No gene is listed for this step.
6. New starting compound: Aminoimidazole ribotide => 4-Amino-2-methyl-5-(phosphooxymethyl)pyrimidine. Aminoimidazole ribotide + S-Adenosyl-L-methionine <=> 4-Amino-2-methyl-5-(phosphooxymethyl)pyrimidine + 5'-Deoxyadenosine + L-Methionine + Formate + CO (R03472, EC 4.1.99.17). Catalysed by phosphomethylpyrimidine synthase: VW41_18135.
7. 4-Amino-2-methyl-5-(phosphooxymethyl)pyrimidine => 4-Amino-5-hydroxymethyl-2-methylpyrimidine diphosphate. ATP + 4-Amino-2-methyl-5-(phosphooxymethyl)pyrimidine <=> ADP + 4-Amino-5-hydroxymethyl-2-methylpyrimidine diphosphate (R04509, EC 2.7.4.7). Catalysed by hydroxymethylpyrimidine/phosphomethylpyrimidine kinase: VW41_14890.
8. 4-Amino-5-hydroxymethyl-2-methylpyrimidine diphosphate + 2-(2-Carboxy-4-methylthiazol-5-yl)ethyl phosphate => Thiamin monophosphate. 4-Amino-5-hydroxymethyl-2-methylpyrimidine diphosphate + 2-(2-Carboxy-4-methylthiazol-5-yl)ethyl phosphate <=> Thiamin monophosphate + Diphosphate + CO2 (R10712, EC 2.5.1.3). Catalysed by thiamine-phosphate pyrophosphorylase: VW41_18140.
9. Thiamin monophosphate => Thiamin diphosphate. ATP + Thiamin monophosphate <=> ADP + Thiamin diphosphate (R00617, EC 2.7.4.16). Catalysed by thiamine-monophosphate kinase: VW41_04770.

## Thiamine salvage pathway, HMP/HET => TMP (module M00899, complete in this genome)
1. 5-(2-Hydroxyethyl)-4-methylthiazole => 4-Methyl-5-(2-phosphooxyethyl)thiazole. ATP + 5-(2-Hydroxyethyl)-4-methylthiazole <=> ADP + 4-Methyl-5-(2-phosphooxyethyl)thiazole (R04448, EC 2.7.1.50). Catalysed by hydroxyethylthiazole kinase: VW41_14895.
2. New starting compound: 4-Amino-5-hydroxymethyl-2-methylpyrimidine => 4-Amino-2-methyl-5-(phosphooxymethyl)pyrimidine. ATP + 4-Amino-5-hydroxymethyl-2-methylpyrimidine <=> ADP + 4-Amino-2-methyl-5-(phosphooxymethyl)pyrimidine (R03471, EC 2.7.1.49). Catalysed by hydroxymethylpyrimidine/phosphomethylpyrimidine kinase: VW41_14890.
3. 4-Amino-2-methyl-5-(phosphooxymethyl)pyrimidine => 4-Amino-5-hydroxymethyl-2-methylpyrimidine diphosphate. Reaction R04509 (VW41_14890), as in step 7 of module M00127.
4. 4-Amino-5-hydroxymethyl-2-methylpyrimidine diphosphate + 4-Methyl-5-(2-phosphooxyethyl)thiazole => Thiamin monophosphate. 4-Amino-5-hydroxymethyl-2-methylpyrimidine diphosphate + 4-Methyl-5-(2-phosphooxyethyl)thiazole <=> Diphosphate + Thiamin monophosphate (R03223, EC 2.5.1.3). Catalysed by thiamine-phosphate pyrophosphorylase: VW41_18140.

## Further reactions
* Thiamin monophosphate => Thiamine. Thiamin monophosphate + H2O <=> Thiamine + Orthophosphate (R02135, EC 3.1.3.1, 3.1.3.100). Catalysed by alkaline phosphatase: VW41_04580; ribosome biogenesis GTPase / thiamine phosphate phosphatase: VW41_01620.
* Thiamin diphosphate => Thiamin monophosphate. Thiamin diphosphate + H2O <=> Thiamin monophosphate + Orthophosphate (R00615, EC 3.6.1.-). Catalysed by ribosome biogenesis GTPase / thiamine phosphate phosphatase: VW41_01620.
* Thiamin diphosphate => Thiamin triphosphate. Thiamin diphosphate + ADP <=> Thiamin triphosphate + AMP (R11319, EC 2.7.4.3). Catalysed by adenylate kinase: adk (VW41_16675).
* Thiamine => 4-Amino-5-hydroxymethyl-2-methylpyrimidine + 5-(2-Hydroxyethyl)-4-methylthiazole. Thiamine + H2O <=> 4-Amino-5-hydroxymethyl-2-methylpyrimidine + 5-(2-Hydroxyethyl)-4-methylthiazole + H+ (R02133, EC 3.5.99.2). Catalysed by thiaminase (transcriptional activator TenA): VW41_14265, VW41_10980.
* Thiamine => Thiamin monophosphate. ATP + Thiamine <=> ADP + Thiamin monophosphate (R02134, EC 2.7.1.89). Catalysed by thiamine kinase: thiK (VW41_08225).
* 4-Amino-5-aminomethyl-2-methylpyrimidine => 4-Amino-5-hydroxymethyl-2-methylpyrimidine. 4-Amino-5-aminomethyl-2-methylpyrimidine + H2O <=> 4-Amino-5-hydroxymethyl-2-methylpyrimidine + Ammonia (R09993, EC 3.5.99.2). Catalysed by thiaminase (transcriptional activator TenA): VW41_14265, VW41_10980.
* D-Glyceraldehyde 3-phosphate + Pyruvate => 1-Deoxy-D-xylulose 5-phosphate. Pyruvate + D-Glyceraldehyde 3-phosphate <=> 1-Deoxy-D-xylulose 5-phosphate + CO2 (R05636, EC 2.2.1.7). Catalysed by 1-deoxy-D-xylulose-5-phosphate synthase: VW41_04780.
* [Enzyme]-cysteine + L-Cysteine => [Enzyme]-S-sulfanylcysteine. [Enzyme]-cysteine + L-Cysteine <=> [Enzyme]-S-sulfanylcysteine + L-Alanine (R07460, EC 2.8.1.7). Catalysed by cysteine desulfurase: VW41_17205.

## Modules complete in this genome
* Thiamine biosynthesis, prokaryotes, AIR (+ DXP/tyrosine) => TMP/TPP (M00127)
* Thiamine salvage pathway, HMP/HET => TMP (M00899)
